One subsystem of Path2Models BMID000000141792, a genome-scale metabolic model of Rhodococcus equi (strain 103S): 4 reactions and 12 genes.
The model assigns no subsystems; reactions are grouped by the KEGG pathway of their KEGG reaction, so a group may be only a fragment of its pathway. Arrows are two-way because the pipeline did not curate directions.

reaction | equation | compartment | EC | gene rule | PMID
retinol:NAD+ oxidoreductase | H(+) + NADH(2-) + retinal <-> all-trans-retinol + NAD(+) | intracellular | 1.1.1.1, 1.1.1.105 | REQ_21890 or REQ_27350 or REQ_29010 or REQ_30660 or REQ_36070 or REQ_36150 or REQ_44160 | -
retinol: NADP+ oxidoreductase | H(+) + retinal + NADPH <-> all-trans-retinol + NADP(+) | intracellular | 1.1.1.-, 1.1.1.105, 1.1.1.300 | REQ_21890 or REQ_27350 or REQ_29010 or REQ_30660 or REQ_36070 or REQ_36150 or REQ_44160 | -
retinyl-palmitate palmitohydrolase | H2O + all-trans-retinyl palmitate <-> H(+) + palmitate + all-trans-retinol | intracellular | 3.1.1.-, 3.1.1.1, 3.1.1.13, 3.1.1.21, 3.1.1.3, 3.1.1.64 | MetaCyc_GHKP_100_MONOMER or MetaCyc_GHKP_1073_MONOMER or MetaCyc_GHKP_1074_MONOMER or MetaCyc_GHKP_1528_MONOMER | -
Retinal:oxygen oxidoreductase | H2O + dioxygen + retinal <-> H(+) + hydrogen peroxide + retinoate | intracellular | 1.2.3.1, 1.2.3.11 | MetaCyc_GHKP_264_MONOMER | -

Subsystem: Retinol metabolism